Pathway: Sulfur cycle - Acinetobacter sp. LF10
KEGG pathway aclf01320
Organism: Acinetobacter sp. LF10 (Prokaryotes > Bacteria > other Gammaproteobacteria > Acinetobacter)
Genes are placed on KEGG's reference pathway by orthology. The organism may not use every step.
Only part of this genome's gene assignments is listed here.
Class: Pathway map

Sulfur is one of the six most common chemical elements CHNOPS that constitute living organisms. This map shows a biogeochemical cycle of sulfur compounds and how different microorganisms are responsible for chemical transformations under different environments including atmospheric, hydrospheric and lithospheric environments. Details of chemical reactions and responsible enzymes are shown in map00920 for Sulfur metabolism. Here chemical transformations are represented by KEGG modules, including sulfur reduction from elemental sulfur to hydrogen sulfide by sulfur-reducing bacteria and archaea, sulfide oxidation from hydrogen sulfide to elemental sulfur by sulfur-oxidizing phototrophs, sulfur oxidataion from thiosulfate to sulfate by sulfur-oxidizing chemotrophs, dissimilatory sulfate reduction by sulfate-reducing bacteria and archaea, and assimilatory sulfate reduction by both prokaryotes and eukaryotes excluding animals.

Reactions:
- Sulfate => Adenylyl sulfate. ATP + Sulfate <=> Diphosphate + Adenylyl sulfate (R00529, EC 2.7.7.4). Catalysed by sulfate adenylyltransferase subunit 2: cysD (ACN19N_05190).
- Hydrogen sulfide => L-Cysteine. O-Acetyl-L-serine + Hydrogen sulfide <=> L-Cysteine + Acetate (R00897, EC 2.5.1.47). Catalysed by cysteine synthase: cysK (ACN19N_14735).

Modules complete in this genome:
- Cysteine biosynthesis, serine => cysteine (M00021)
